Membrane Lipid Metabolism in an organism or community that the file does not name
Subsystem of cochliobolus_maize_leaf_community (niazchebuet/mazie_CH), a genome-scale metabolic model of an organism or community that the file does not name. It holds 14 reactions and 6 genes.
The model file names no subsystems; reactions are grouped by the subsystem or pathway that their identifiers have in BiGG, VMH, KEGG or MetaCyc, so a group may be only a fragment of its pathway.

1. [ACP]acetyltransferase (r639), EC 2.3.1.38
   Hexadecanoyl-[acyl-carrier protein] + CoA <=> Hexadecanoyl-CoA + Acyl-carrier protein  (cytosol)

2. Malonyl transferase (r561), EC 2.3.1.39
   Acyl-carrier protein + Malonyl coenzyme A => Malonyl-[acyl-carrier protein] + CoA  (cytosol)
   Genes: 382093 or 210924

3. [ACP]acetyltransferase (r562), EC 2.3.1.38
   Acetyl coenzyme A + Acyl-carrier protein => Acetyl-[acyl-carrier protein] + CoA  (cytosol)
   Genes: 382093 or 210924

4. [ACP]acetyltransferase (r1224), EC 2.3.1.38
   Acyl-carrier protein + Propanoyl-CoA => Propanoyl-[acyl-carrier protein] + CoA  (cytosol)

5. [ACP]acetyltransferase (r985), EC 2.3.1.38
   Heptadecenoyl-[acyl-carrier protein] + CoA <=> Heptadecenoyl-CoA + Acyl-carrier protein  (cytosol)

6. [ACP]acetyltransferase (r643), EC 2.3.1.38
   Octadecanoyl-[acyl-carrier protein] + CoA <=> Octadecanoyl-CoA + Acyl-carrier protein  (cytosol)

7. [ACP]acetyltransferase (r644), EC 2.3.1.38
   Octadecenoyl-[acyl-carrier protein] + CoA <=> Octadecenoyl-CoA + Acyl-carrier protein  (cytosol)

8. [ACP]acetyltransferase (r645), EC 2.3.1.38
   Octadecadienoyl-[acyl-carrier protein] + CoA <=> Octadecadienoyl-CoA + Acyl-carrier protein  (cytosol)

9. Acetyl-CoA C-acetyltransferase, acetoacetyl-CoA thiolase (r671), EC 2.3.1.9
   2 Acetyl coenzyme A => Acetoacetyl coenzyme A + CoA  (cytosol)
   Genes: 409302

10. Acetyl-CoA C-acetyltransferase, acetoacetyl-CoA thiolase (r793), EC 2.3.1.9
   Acetoacetyl coenzyme A + CoA => 2 Acetyl coenzyme A  (mitochondrion)
   Genes: 409302

11. Amino-acid N-acetyltransferase (r277), EC 2.3.1.1
   Acetyl coenzyme A + L-Glutamate (mitochondrial) => N-Acetyl-L-glutamate (mitochondrial) + CoA  (mitochondrion)
   Genes: 40158 or 361160

12. 2-methylacetoacetyl-CoA thiolase (r2202), EC 2.3.1.16
   2-Methylacetoacetyl-CoA + CoA => Acetyl coenzyme A + Propanoyl-CoA  (mitochondrion)

13. 3-ketoacyl-CoA thiolase (r2549), EC 2.3.1.16
   3-oxodecanoyl-CoA + CoA => Octanoyl-CoA + Acetyl coenzyme A  (compartment p)
   Genes: 412402

14. Acetyl-CoA C-acetyltransferase, acetoacetyl-CoA thiolase (r2608), EC 2.3.1.9
   Acetoacetyl coenzyme A + CoA => 2 Acetyl coenzyme A  (compartment p)
   Genes: 412402